Steroid degradation in Mycobacterium sp. (strain Spyr1)
Subsystem of Path2Models BMID000000140578, a genome-scale metabolic model of Mycobacterium sp. (strain Spyr1). It holds 10 reactions and 16 genes.
The model assigns no subsystems; reactions are grouped by the KEGG pathway of their KEGG reaction, so a group may be only a fragment of its pathway. Arrows are two-way because the pipeline did not curate directions.

reaction | equation | compartment | EC | gene rule | PMID
3,4-Dihydroxy-9,10-secoandrosta-1,3,5(10)-triene-9,17-dione:oxygen 4,5-oxidoreductase (decyclizing) | H(+) + 3-Hydroxy-5,9,17-trioxo-4,5:9,10-disecoandrosta-1(10),2-dien-4-oate <-> 3,4-dihydroxy-9,10-secoandrosta-1,3,5(10)-triene-9,17-dione + dioxygen | intracellular | 1.13.11.25 | Mspyr1_47020 | -
3-hydroxy-9,10-secoandrosta-1,3,5(10)-triene-9,17-dione,FMNH2:oxygen oxidoreductase | H(+) + H2O + 3,4-dihydroxy-9,10-secoandrosta-1,3,5(10)-triene-9,17-dione + flavin mononucleotide <-> FMNH2 + dioxygen + 3-hydroxy-9,10-secoandrosta-1,3,5(10)-triene-9,17-dione | intracellular | 1.14.14.12 | Mspyr1_47010 or Mspyr1_47040 | -
Cholesterol:oxygen oxidoreductase | cholesterol + dioxygen <-> hydrogen peroxide + cholest-4-en-3-one | intracellular | 1.1.3.6 | Mspyr1_43230 | -
cholest-4-en-3-one,NADH:oxygen oxidoreductase (26-hydroxylating) | H2O + 3-oxocholest-4-en-26-ol + NAD(+) <-> H(+) + NADH(2-) + dioxygen + cholest-4-en-3-one | intracellular | 1.14.13.141 | Mspyr1_08920 or Mspyr1_26180 or Mspyr1_09250 | -
cholesterol:NAD+ 3-oxidoreductase | H(+) + NADH(2-) + cholest-4-en-3-one <-> cholesterol + NAD(+) | intracellular | 1.1.1.145, 5.3.3.1 | Mspyr1_14990 | -
androsta-1,4-diene-3,17-dione,NADH:oxygen oxidoreductase (9alpha-hydroxylating) | H2O + 9alpha-hydroxyandrosta-1,4-diene-3,17-dione + NAD(+) <-> H(+) + NADH(2-) + androsta-1,4-diene-3,17-dione + dioxygen | intracellular | 1.14.13.142 | Mspyr1_09170 or Mspyr1_39660 or Mspyr1_47050 | -
androstenedione:acceptor Delta1-oxidoreductase | androstenedione + an oxidized electron acceptor <-> AH2 + androsta-1,4-diene-3,17-dione | intracellular | 1.3.99.4 | Mspyr1_09030 | -
3-Oxo-5alpha-steroid:(acceptor) delta4-oxidoreductase | 5alpha-androstane-3,17-dione + an oxidized electron acceptor <-> androstenedione + AH2 | intracellular | 1.3.99.5 | Mspyr1_39500 or Mspyr1_39640 | -
5-androstene-3,17-dione delta5-delta4-isomerase | androstenedione <-> 5-androstene-3,17-dione | intracellular | 5.3.3.1 | Mspyr1_14770 | -
4,5:9,10-diseco-3-hydroxy-5,9,17-trioxoandrosta-1(10),2-diene-4-oate hydrolase ( (2Z,4Z)-2-hydroxyhexa-2,4-dienoate-forming) | H2O + 3-Hydroxy-5,9,17-trioxo-4,5:9,10-disecoandrosta-1(10),2-dien-4-oate <-> H(+) + 2-Hydroxy-cis-hex-2,4-dienoate + 9,17-dioxo-1,2,3,4,10,19-hexanorandrostan-5-oate | intracellular | 3.7.1.17 | Mspyr1_47030 | -